Glycerophospholipid metabolism in an organism or community that the file does not name
Subsystem of bg11-EX_photon_e:478.046-control_6h_30Context_Model (extrevaro/e-merlin), a genome-scale metabolic model of an organism or community that the file does not name. It holds 25 reactions and 7 genes.
The model file names no subsystems; reactions are grouped by the subsystem or pathway that their identifiers have in BiGG, VMH, KEGG or MetaCyc, so a group may be only a fragment of its pathway.

1. Glycerol 3 phosphate dehydrogenase  NAD, EC 1.1.1.8, 1.1.1.94
   H+ + Nicotinamide adenine dinucleotide - reduced + Dihydroxyacetone phosphate ⇌ Nicotinamide adenine dinucleotide + Glycerol 3-phosphate  (cytosol)
   Genes: SGL_RS04330

2. Glycerol-3-phosphate acyltransferase (C16:0), EC 2.3.1.15
   Palmitoyl-ACP (n-C16:0ACP) + Glycerol 3-phosphate → Acyl carrier protein + 1-hexadecanoyl-sn-glycerol 3-phosphate  (cytosol)
   Genes: SGL_RS04070 or SGL_RS09225

3. 1-hexadecanoyl-sn-glycerol 3-phosphate O-acyltransferase (n-C16:0), EC 2.3.1.51
   Palmitoyl-ACP (n-C16:0ACP) + 1-hexadecanoyl-sn-glycerol 3-phosphate → Acyl carrier protein + 1,2-dihexadecanoyl-sn-glycerol 3-phosphate  (cytosol)
   Genes: SGL_RS12400

4. CDP-diacylglycerol synthetase (n-C16:0), EC 2.7.7.41
   H+ + 1,2-dihexadecanoyl-sn-glycerol 3-phosphate + CTP C9H12N3O14P3 → Diphosphate + CDP-1,2-dihexadecanoylglycerol  (cytosol)
   Genes: SGL_RS07110

5. Phosphatidylglycerol synthase (n-C16:0), EC 2.7.8.5
   CDP-1,2-dihexadecanoylglycerol + Glycerol 3-phosphate → H+ + CMP C9H12N3O8P + Phosphatidylglycerophosphate (dihexadecanoyl, n-C16:0)  (cytosol)
   Genes: SGL_RS11680

6. Phosphatidylglycerol phosphate phosphatase (n-C16:0), EC 3.1.3.27
   H2O + Phosphatidylglycerophosphate (dihexadecanoyl, n-C16:0) → Phosphate + Phosphatidylglycerol (dihexadecanoyl, n-C16:0)  (cytosol)

7. Phosphatidate phosphatase (n-C16:0), EC 3.1.3.4
   H2O + 1,2-dihexadecanoyl-sn-glycerol 3-phosphate → Phosphate + 1,2-Diacyl-sn-glycerol (dihexadecanoyl, n-C16:0)  (cytosol)
   Genes: SGL_RS14980

8. Glycerol-3-phosphate acyltransferase (C16:1), EC 2.3.1.15
   Cis-hexadec-9-enoyl-[acyl-carrier protein] (n-C16:1) + Glycerol 3-phosphate → Acyl carrier protein + 1-hexadec-9-enoyl-sn-glycerol 3-phosphate  (cytosol)
   Genes: SGL_RS04070 or SGL_RS09225

9. 1-hexadec-7-enoyl-sn-glycerol 3-phosphate O-acyltransferase (n-C16:1), EC 2.3.1.51
   Cis-hexadec-9-enoyl-[acyl-carrier protein] (n-C16:1) + 1-hexadec-9-enoyl-sn-glycerol 3-phosphate → Acyl carrier protein + 1,2-dihexadec-9-enoyl-sn-glycerol 3-phosphate  (cytosol)
   Genes: SGL_RS12400

10. CDP-diacylglycerol synthetase (n-C16:1), EC 2.7.7.41
   H+ + 1,2-dihexadec-9-enoyl-sn-glycerol 3-phosphate + CTP C9H12N3O14P3 → Diphosphate + CDP-1,2-dihexadec-9-enoylglycerol  (cytosol)
   Genes: SGL_RS07110

11. Phosphatidylglycerol synthase (n-C16:1), EC 2.7.8.5
   CDP-1,2-dihexadec-9-enoylglycerol + Glycerol 3-phosphate → H+ + CMP C9H12N3O8P + Phosphatidylglycerophosphate (dihexadec-9-enoyl, n-C16:1)  (cytosol)
   Genes: SGL_RS11680

12. Phosphatidylglycerol phosphate phosphatase (n-C16:1), EC 3.1.3.27
   H2O + Phosphatidylglycerophosphate (dihexadec-9-enoyl, n-C16:1) → Phosphate + Phosphatidylglycerol (dihexadec-9-enoyl, n-C16:1)  (cytosol)

13. Phosphatidate phosphatase (n-C16:1)
   H2O + 1,2-dihexadec-9-enoyl-sn-glycerol 3-phosphate → Phosphate + 1,2-Diacyl-sn-glycerol (dihexadec-9-enoyl, n-C16:1)  (cytosol)
   Genes: SGL_RS14980

14. Glycerol-3-phosphate acyltransferase (C18:0), EC 2.3.1.15
   Octadecanoyl-ACP (n-C18:0ACP) + Glycerol 3-phosphate → Acyl carrier protein + 1-octadecanoyl-sn-glycerol 3-phosphate  (cytosol)
   Genes: SGL_RS04070 or SGL_RS09225

15. 1-octadecanoyl-sn-glycerol 3-phosphate O-acyltransferase (n-C18:0), EC 2.3.1.51
   1-octadecanoyl-sn-glycerol 3-phosphate + Octadecanoyl-ACP (n-C18:0ACP) → Acyl carrier protein + 1,2-dioctadecanoyl-sn-glycerol 3-phosphate  (cytosol)
   Genes: SGL_RS12400

16. CDP-diacylglycerol synthetase (n-C18:0), EC 2.7.7.41
   H+ + 1,2-dioctadecanoyl-sn-glycerol 3-phosphate + CTP C9H12N3O14P3 → Diphosphate + CDP-1,2-dioctadecanoylglycerol  (cytosol)
   Genes: SGL_RS07110

17. Phosphatidylglycerol synthase (n-C18:0), EC 2.7.8.5
   CDP-1,2-dioctadecanoylglycerol + Glycerol 3-phosphate → H+ + CMP C9H12N3O8P + Phosphatidylglycerophosphate (dioctadecanoyl, n-C18:0)  (cytosol)
   Genes: SGL_RS11680

18. Phosphatidylglycerol phosphate phosphatase (n-C18:0), EC 3.1.3.27
   H2O + Phosphatidylglycerophosphate (dioctadecanoyl, n-C18:0) → Phosphate + Phosphatidylglycerol (dioctadecanoyl, n-C18:0)  (cytosol)

19. Phosphatidate phosphatase (n-C18:0)
   H2O + 1,2-dioctadecanoyl-sn-glycerol 3-phosphate → Phosphate + 1,2-Diacyl-sn-glycerol (dioctadecanoyl, n-C18:0)  (cytosol)
   Genes: SGL_RS14980

20. Glycerol-3-phosphate acyltransferase (C18:1), EC 2.3.1.15
   Cis-octadec-11-enoyl-[acyl-carrier protein] (n-C18:1) + Glycerol 3-phosphate → Acyl carrier protein + 1-octadec-11-enoyl-sn-glycerol 3-phosphate  (cytosol)
   Genes: SGL_RS04070 or SGL_RS09225

21. 1-octadec-7-enoyl-sn-glycerol 3-phosphate O-acyltransferase (n-C18:1), EC 2.3.1.51
   1-octadec-11-enoyl-sn-glycerol 3-phosphate + Cis-octadec-11-enoyl-[acyl-carrier protein] (n-C18:1) → Acyl carrier protein + 1,2-dioctadec-11-enoyl-sn-glycerol 3-phosphate  (cytosol)
   Genes: SGL_RS12400

22. CDP-diacylglycerol synthetase (n-C18:1), EC 2.7.7.41
   H+ + 1,2-dioctadec-11-enoyl-sn-glycerol 3-phosphate + CTP C9H12N3O14P3 → Diphosphate + CDP-1,2-dioctadec-11-enoylglycerol  (cytosol)
   Genes: SGL_RS07110

23. Phosphatidylglycerol synthase (n-C18:1), EC 2.7.8.5
   CDP-1,2-dioctadec-11-enoylglycerol + Glycerol 3-phosphate → H+ + CMP C9H12N3O8P + Phosphatidylglycerophosphate (dioctadec-11-enoyl, n-C18:1)  (cytosol)
   Genes: SGL_RS11680

24. Phosphatidylglycerol phosphate phosphatase (n-C18:1), EC 3.1.3.27
   H2O + Phosphatidylglycerophosphate (dioctadec-11-enoyl, n-C18:1) → Phosphate + Phosphatidylglycerol (dioctadec-11-enoyl, n-C18:1)  (cytosol)

25. Phosphatidate phosphatase (n-C18:1)
   H2O + 1,2-dioctadec-11-enoyl-sn-glycerol 3-phosphate → Phosphate + 1,2-Diacyl-sn-glycerol (dioctadec-11-enoyl, n-C18:1)  (cytosol)
   Genes: SGL_RS14980